Pathway: Microbial metabolism in diverse environments - Marvinbryantia formatexigens
KEGG pathway mfor01120
Organism: Marvinbryantia formatexigens (Prokaryotes > Bacteria > Clostridia > Marvinbryantia)
The steps and any description are KEGG's general ones. This genome's genes are matched to them by orthology.
Only part of this genome's gene assignments is listed here.
Class: Pathway map

## Galacturonate degradation, bacteria, galacturonate => pyruvate + glyceraldehyde-3P (module M00631, complete in this genome)
Step 1: D-Galacturonate <=> D-Tagaturonate (R01983, EC 5.3.1.12). Catalysed by glucuronate isomerase: uxaC (NQ534_11900).
Step 2: D-Tagaturonate <=> D-Altronate. D-Altronate + NAD+ <=> D-Tagaturonate + NADH + H+ (R02555, EC 1.1.1.58). Catalysed by tagaturonate reductase: NQ534_17155.
Step 3: D-Altronate <=> 2-Dehydro-3-deoxy-D-gluconate. D-Altronate <=> 2-Dehydro-3-deoxy-D-gluconate + H2O (R01540, EC 4.2.1.7). Catalysed by altronate hydrolase: NQ534_17150.
Step 4: 2-Dehydro-3-deoxy-D-gluconate <=> 2-Dehydro-3-deoxy-6-phospho-D-gluconate. ATP + 2-Dehydro-3-deoxy-D-gluconate <=> ADP + 2-Dehydro-3-deoxy-6-phospho-D-gluconate (R01541, EC 2.7.1.45). Catalysed by 2-dehydro-3-deoxygluconokinase: NQ534_06530, NQ534_11915.
Step 5: 2-Dehydro-3-deoxy-6-phospho-D-gluconate <=> Pyruvate + D-Glyceraldehyde 3-phosphate. 2-Dehydro-3-deoxy-6-phospho-D-gluconate <=> D-Glyceraldehyde 3-phosphate + Pyruvate (R05605, EC 4.1.2.14). Catalysed by 2-dehydro-3-deoxyphosphogluconate aldolase / (4S)-4-hydroxy-2-oxoglutarate aldolase: NQ534_17160.

## Phosphate acetyltransferase-acetate kinase pathway, acetyl-CoA => acetate (module M00579, complete in this genome)
Step 1: Acetyl-CoA <=> Acetyl phosphate. Acetyl-CoA + Orthophosphate <=> CoA + Acetyl phosphate (R00230, EC 2.3.1.8). Catalysed by phosphate acetyltransferase: pta (NQ534_18965); putative phosphotransacetylase: NQ534_13645.
Step 2: Acetyl phosphate <=> Acetate. ATP + Acetate <=> ADP + Acetyl phosphate (R00315, EC 2.7.2.1). Catalysed by acetate kinase: NQ534_18970.

## Reductive pentose phosphate cycle (Calvin cycle) (module M00165, partly present)
Step 1: CO2 + D-Ribulose 1,5-bisphosphate <=> 3-Phospho-D-glycerate. Reaction R00024.
Step 2: 3-Phospho-D-glycerate <=> 3-Phospho-D-glyceroyl phosphate. ATP + 3-Phospho-D-glycerate <=> ADP + 3-Phospho-D-glyceroyl phosphate (R01512, EC 2.7.2.3). Catalysed by phosphoglycerate kinase: NQ534_02610.
Step 3: 3-Phospho-D-glyceroyl phosphate <=> D-Glyceraldehyde 3-phosphate. D-Glyceraldehyde 3-phosphate + Orthophosphate + NAD+ <=> 3-Phospho-D-glyceroyl phosphate + NADH + H+ (R01061, EC 1.2.1.12). Catalysed by glyceraldehyde 3-phosphate dehydrogenase (phosphorylating): gap (NQ534_02615).
Step 4: D-Glyceraldehyde 3-phosphate <=> Glycerone phosphate (R01015, EC 5.3.1.1). Catalysed by triosephosphate isomerase (TIM): tpiA (NQ534_02605).
Step 5: D-Glyceraldehyde 3-phosphate + Glycerone phosphate <=> D-Fructose 1,6-bisphosphate. D-Fructose 1,6-bisphosphate <=> Glycerone phosphate + D-Glyceraldehyde 3-phosphate (R01068, EC 4.1.2.13). Catalysed by fructose-bisphosphate aldolase, class II: fba (NQ534_08690), NQ534_19285.
Step 6: D-Fructose 1,6-bisphosphate <=> D-Fructose 6-phosphate. Reaction R00762.
Step 7: D-Fructose 6-phosphate + D-Glyceraldehyde 3-phosphate <=> D-Erythrose 4-phosphate + D-Xylulose 5-phosphate (R01067, EC 2.2.1.1). Catalysed by transketolase: NQ534_07850, NQ534_07855.
Step 8: D-Erythrose 4-phosphate + Glycerone phosphate <=> Sedoheptulose 1,7-bisphosphate. Sedoheptulose 1,7-bisphosphate <=> Glycerone phosphate + D-Erythrose 4-phosphate (R01829, EC 4.1.2.13). Catalysed by fructose-bisphosphate aldolase, class II: fba, NQ534_19285.
Step 9: From the product of step 7: D-Erythrose 4-phosphate + D-Fructose 6-phosphate <=> Sedoheptulose 7-phosphate + D-Glyceraldehyde 3-phosphate. Reaction R08575.
Step 10: From the product of step 8: Sedoheptulose 1,7-bisphosphate <=> Sedoheptulose 7-phosphate. Reaction R01845.
Step 11: Sedoheptulose 7-phosphate + D-Glyceraldehyde 3-phosphate <=> D-Ribose 5-phosphate + D-Xylulose 5-phosphate (R01641, EC 2.2.1.1). Catalysed by transketolase: NQ534_07850, NQ534_07855.
Step 12: D-Ribose 5-phosphate <=> D-Ribulose 5-phosphate (R01056, EC 5.3.1.6). Catalysed by ribose 5-phosphate isomerase B: rpiB (NQ534_07465).
Step 13: From the product of step 11: D-Xylulose 5-phosphate <=> D-Ribulose 5-phosphate. D-Ribulose 5-phosphate <=> D-Xylulose 5-phosphate (R01529, EC 5.1.3.1). Catalysed by ribulose-phosphate 3-epimerase: rpe (NQ534_15570).
Step 14: D-Ribulose 5-phosphate <=> D-Ribulose 1,5-bisphosphate. Reaction R01523.

## Pentose phosphate pathway (Pentose phosphate cycle) (module M00004, partly present)
Step 1: beta-D-Glucose 6-phosphate <=> D-Glucono-1,5-lactone 6-phosphate. Reaction R02736 or R10907.
Step 2: D-Glucono-1,5-lactone 6-phosphate <=> 6-Phospho-D-gluconate. Reaction R02035.
Step 3: 6-Phospho-D-gluconate <=> D-Ribulose 5-phosphate. Reaction R01528 or R10221.
Step 4: D-Ribulose 5-phosphate <=> D-Xylulose 5-phosphate. Reaction R01529 (rpe), as in step 13 of module M00165.
Step 5: From the product of step 3: D-Ribulose 5-phosphate <=> D-Ribose 5-phosphate. Reaction R01056 (rpiB), as in step 12 of module M00165.
Step 6: D-Ribose 5-phosphate + D-Xylulose 5-phosphate <=> Sedoheptulose 7-phosphate + D-Glyceraldehyde 3-phosphate. Reaction R01641 (NQ534_07850, NQ534_07855), as in step 11 of module M00165.
Step 7: Sedoheptulose 7-phosphate + D-Glyceraldehyde 3-phosphate <=> D-Erythrose 4-phosphate + D-Fructose 6-phosphate. Reaction R08575.
Step 8: D-Erythrose 4-phosphate + D-Xylulose 5-phosphate <=> D-Fructose 6-phosphate + D-Glyceraldehyde 3-phosphate. Reaction R01067 (NQ534_07850, NQ534_07855), as in step 7 of module M00165.
Step 9: D-Fructose 6-phosphate <=> alpha-D-Glucose 6-phosphate. alpha-D-Glucose 6-phosphate <=> D-Fructose 6-phosphate (R13199, EC 5.3.1.9). Catalysed by glucose-6-phosphate isomerase: NQ534_11360.
Step 10: alpha-D-Glucose 6-phosphate <=> beta-D-Glucose 6-phosphate (R02739, EC 5.3.1.9). Catalysed by glucose-6-phosphate isomerase: NQ534_11360.

## Reductive acetyl-CoA pathway (Wood-Ljungdahl pathway) (module M00377, partly present)
Step 1: CO2 <=> CO. CO + H2O + 2 Oxidized ferredoxin <=> CO2 + 2 Reduced ferredoxin + 2 H+ (R07157, EC 1.2.7.4). Catalysed by anaerobic carbon-monoxide dehydrogenase catalytic subunit: cooS (NQ534_19140).
Step 2: From the substrate of step 1: CO2 <=> Formate. Reaction R00134 or R12754.
Step 3: Formate + Tetrahydrofolate <=> 10-Formyltetrahydrofolate. Tetrahydrofolate + Formate + ATP <=> ADP + Orthophosphate + 10-Formyltetrahydrofolate (R00943, EC 6.3.4.3). Catalysed by formate--tetrahydrofolate ligase: NQ534_03785, NQ534_19180.
Step 4: 10-Formyltetrahydrofolate <=> 5,10-Methenyltetrahydrofolate. 5,10-Methenyltetrahydrofolate + H2O <=> 10-Formyltetrahydrofolate + H+ (R01655, EC 3.5.4.9). Catalysed by methylenetetrahydrofolate dehydrogenase (NADP+) / methenyltetrahydrofolate cyclohydrolase: NQ534_19190.
Step 5: 5,10-Methenyltetrahydrofolate <=> 5,10-Methylenetetrahydrofolate. 5,10-Methylenetetrahydrofolate + NADP+ <=> 5,10-Methenyltetrahydrofolate + NADPH (R01220, EC 1.5.1.5). Catalysed by methylenetetrahydrofolate dehydrogenase (NADP+) / methenyltetrahydrofolate cyclohydrolase: NQ534_19190.
Step 6: 5,10-Methylenetetrahydrofolate <=> 5-Methyltetrahydrofolate. 5-Methyltetrahydrofolate + NAD+ <=> 5,10-Methylenetetrahydrofolate + NADH + H+ (R07168, EC 1.5.1.54). Catalysed by methylenetetrahydrofolate reductase (NADH): NQ534_11980.
Step 7: CO + 5-Methyltetrahydrofolate <=> Tetrahydrofolate + Acetyl-CoA. 5-Methyltetrahydrofolate + Co(I) corrinoid protein + H+ <=> Methyl-Co(III) corrinoid protein + Tetrahydrofolate (R02289, EC 2.1.1.258). Catalysed by 5-methyltetrahydrofolate corrinoid/iron sulfur protein methyltransferase: NQ534_07715, acsE (NQ534_19165). Then: Acetyl-CoA + Co(I) corrinoid protein + H+ <=> CO + Methyl-Co(III) corrinoid protein + CoA (R08433, EC 2.3.1.169). Catalysed by acetyl-CoA synthase: acsB (NQ534_19150). Alternatively: Tetrahydrofolate + Acetyl-CoA <=> 5-Methyltetrahydrofolate + CoA + CO (R10243, EC 2.1.1.258, 2.3.1.169). Catalysed by acetyl-CoA decarbonylase/synthase, CODH/ACS complex subunit delta: acsD (NQ534_19155); acetyl-CoA decarbonylase/synthase, CODH/ACS complex subunit gamma: acsC (NQ534_19160); acetyl-CoA synthase: acsB; 5-methyltetrahydrofolate corrinoid/iron sulfur protein methyltransferase: NQ534_07715, acsE.

## Further reactions
- Acetyl-CoA <=> Malonyl-CoA. ATP + Acetyl-CoA + HCO3- <=> ADP + Orthophosphate + Malonyl-CoA (R00742, EC 6.4.1.2). Catalysed by acetyl-CoA carboxylase, biotin carboxylase subunit: accC (NQ534_11320); acetyl-CoA carboxylase carboxyl transferase subunit alpha: NQ534_11330; acetyl-CoA carboxylase carboxyl transferase subunit beta: accD (NQ534_11325).
- Fumarate <=> (S)-Malate. (S)-Malate <=> Fumarate + H2O (R01082, EC 4.2.1.2). Catalysed by fumarate hydratase subunit alpha: NQ534_19245; fumarate hydratase subunit beta: NQ534_19250.
- Acetaldehyde <=> Acetyl-CoA. Acetaldehyde + CoA + NAD+ <=> Acetyl-CoA + NADH + H+ (R00228, EC 1.2.1.10). Catalysed by acetaldehyde dehydrogenase (acetylating): NQ534_11015.
- Acetyl-CoA <=> Pyruvate. 2 Reduced ferredoxin + Acetyl-CoA + CO2 + 2 H+ <=> 2 Oxidized ferredoxin + Pyruvate + CoA (R01196, EC 1.2.7.1). Catalysed by pyruvate-ferredoxin/flavodoxin oxidoreductase: nifJ (NQ534_15310).
- Acetyl-CoA <=> Pyruvate. Pyruvate + CoA + Oxidized flavodoxin <=> Acetyl-CoA + CO2 + Reduced flavodoxin (R10866, EC 1.2.8.1). Catalysed by pyruvate-ferredoxin/flavodoxin oxidoreductase: nifJ.
- Pyruvate <=> Phosphoenolpyruvate. ATP + Pyruvate + Orthophosphate <=> AMP + Phosphoenolpyruvate + Diphosphate (R00206, EC 2.7.9.1). Catalysed by pyruvate, orthophosphate dikinase: ppdK (NQ534_05345).
- 2-Oxoglutarate <=> Isocitrate. Isocitrate + NADP+ <=> 2-Oxoglutarate + CO2 + NADPH + H+ (R00267, EC 1.1.1.42). Catalysed by isocitrate dehydrogenase: NQ534_19390.
- Isocitrate <=> cis-Aconitate. Isocitrate <=> cis-Aconitate + H2O (R01900, EC 4.2.1.3). Catalysed by aconitate hydratase: NQ534_10365.
- cis-Aconitate <=> Citrate. Citrate <=> cis-Aconitate + H2O (R01325, EC 4.2.1.3). Catalysed by aconitate hydratase: NQ534_10365.
- Oxaloacetate + Acetyl-CoA <=> Citrate. Citrate + CoA <=> Acetyl-CoA + H2O + Oxaloacetate (R00351, EC 2.3.3.1, 2.3.3.5). Catalysed by citrate synthase: NQ534_11820, NQ534_15020, NQ534_18320.
- Isocitrate <=> Oxalosuccinate. Isocitrate + NADP+ <=> Oxalosuccinate + NADPH + H+ (R01899, EC 1.1.1.42). Catalysed by isocitrate dehydrogenase: NQ534_19390.
- Oxalosuccinate <=> 2-Oxoglutarate. Oxalosuccinate <=> 2-Oxoglutarate + CO2 (R00268, EC 1.1.1.42). Catalysed by isocitrate dehydrogenase: NQ534_19390.
- 2-Oxoglutarate <=> L-Glutamate. L-Glutamate + NADP+ + H2O <=> 2-Oxoglutarate + Ammonia + NADPH + H+ (R00248, EC 1.4.1.13, 1.4.1.4). Catalysed by glutamate dehydrogenase (NADP+): gdhA (NQ534_20950); glutamate synthase (NADPH) small chain: NQ534_06295, NQ534_15150, gltA (NQ534_19460).
- Glycine <=> L-Serine. 5,10-Methylenetetrahydrofolate + Glycine + H2O <=> Tetrahydrofolate + L-Serine (R00945, EC 2.1.2.1). Catalysed by glycine hydroxymethyltransferase: NQ534_12990.
- D-Glycerate <=> 2-Phospho-D-glycerate. D-Glycerate + ATP <=> 2-Phospho-D-glycerate + ADP (R08572, EC 2.7.1.165). Catalysed by glycerate 2-kinase: NQ534_13845.
- 2-Phospho-D-glycerate <=> Phosphoenolpyruvate. 2-Phospho-D-glycerate <=> Phosphoenolpyruvate + H2O (R00658, EC 4.2.1.11). Catalysed by enolase 1/2/3: eno (NQ534_18035), eno (NQ534_18645).
- Coenzyme M 7-mercaptoheptanoylthreonine-phosphate heterodisulfide <=> Coenzyme B + Coenzyme M. Coenzyme B + Coenzyme M + 2 Oxidized ferredoxin <=> Coenzyme M 7-mercaptoheptanoylthreonine-phosphate heterodisulfide + 2 Reduced ferredoxin + 2 H+ (R11931, EC 1.8.7.3). Catalysed by heterodisulfide reductase subunit A2: NQ534_19210; heterodisulfide reductase subunit B2: NQ534_19200; heterodisulfide reductase subunit C2: NQ534_19205.
- Coenzyme M 7-mercaptoheptanoylthreonine-phosphate heterodisulfide <=> Coenzyme B + Coenzyme M. Coenzyme B + Coenzyme M + 2 Coenzyme F420 + 2 Reduced ferredoxin + 2 H+ <=> Coenzyme M 7-mercaptoheptanoylthreonine-phosphate heterodisulfide + 2 Reduced coenzyme F420 + 2 Oxidized ferredoxin (R11928, EC 1.8.98.4). Catalysed by heterodisulfide reductase subunit A2: NQ534_19210; heterodisulfide reductase subunit B2: NQ534_19200; heterodisulfide reductase subunit C2: NQ534_19205.
- Coenzyme M 7-mercaptoheptanoylthreonine-phosphate heterodisulfide <=> Coenzyme B + Coenzyme M. Coenzyme B + Coenzyme M + 2 Reduced ferredoxin + 2 H+ <=> Coenzyme M 7-mercaptoheptanoylthreonine-phosphate heterodisulfide + 2 Oxidized ferredoxin + 2 Hydrogen (R11943, EC 1.8.98.5). Catalysed by heterodisulfide reductase subunit A2: NQ534_19210; heterodisulfide reductase subunit B2: NQ534_19200; heterodisulfide reductase subunit C2: NQ534_19205; F420-non-reducing hydrogenase iron-sulfur subunit: NQ534_19215.
- Coenzyme M 7-mercaptoheptanoylthreonine-phosphate heterodisulfide <=> Coenzyme B + Coenzyme M. Coenzyme B + Coenzyme M + 2 Reduced ferredoxin + 2 CO2 + 2 H+ <=> Coenzyme M 7-mercaptoheptanoylthreonine-phosphate heterodisulfide + 2 Oxidized ferredoxin + 2 Formate (R11944, EC 1.8.98.6). Catalysed by formate dehydrogenase (coenzyme F420) beta subunit: NQ534_19220; heterodisulfide reductase subunit A2: NQ534_19210; heterodisulfide reductase subunit B2: NQ534_19200; heterodisulfide reductase subunit C2: NQ534_19205; F420-non-reducing hydrogenase iron-sulfur subunit: NQ534_19215.
- Acetyl-CoA <=> 5-Methyl-5,6,7,8-tetrahydromethanopterin. Acetyl-CoA + 5,6,7,8-Tetrahydromethanopterin <=> CoA + 5-Methyl-5,6,7,8-tetrahydromethanopterin + CO (R09096). Catalysed by acetyl-CoA decarbonylase/synthase, CODH/ACS complex subunit delta: acsD; acetyl-CoA decarbonylase/synthase, CODH/ACS complex subunit gamma: acsC.
- L-Aspartate <=> 4-Phospho-L-aspartate. ATP + L-Aspartate <=> ADP + 4-Phospho-L-aspartate (R00480, EC 2.7.2.4). Catalysed by aspartate kinase: NQ534_19400.
- 4-Phospho-L-aspartate <=> L-Aspartate 4-semialdehyde. L-Aspartate 4-semialdehyde + Orthophosphate + NADP+ <=> 4-Phospho-L-aspartate + NADPH + H+ (R02291, EC 1.2.1.11). Catalysed by aspartate-semialdehyde dehydrogenase: asd (NQ534_20560).
- L-Ribulose 5-phosphate <=> D-Xylulose 5-phosphate (R05850, EC 5.1.3.4). Catalysed by L-ribulose-5-phosphate 4-epimerase: NQ534_12825.
- D-Fructose 6-phosphate <=> D-Fructose 1,6-bisphosphate. ATP + D-Fructose 6-phosphate <=> ADP + D-Fructose 1,6-bisphosphate (R00756, EC 2.7.1.11). Catalysed by 6-phosphofructokinase 1: pfkA (NQ534_14770); ATP-dependent phosphofructokinase / diphosphate-dependent phosphofructokinase: NQ534_07875, NQ534_15425, NQ534_17800.
- Oxaloacetate <=> Phosphoenolpyruvate. ATP + Oxaloacetate <=> ADP + Phosphoenolpyruvate + CO2 (R00341, EC 4.1.1.49). Catalysed by phosphoenolpyruvate carboxykinase (ATP): pckA (NQ534_18460).
- CO <=> Acetyl-CoA. Acetyl-CoA + Tetrahydrosarcinapterin <=> CoA + 5-Methyl-H4SPT + CO (R10219). Catalysed by acetyl-CoA decarbonylase/synthase, CODH/ACS complex subunit delta: acsD; acetyl-CoA decarbonylase/synthase, CODH/ACS complex subunit gamma: acsC.
- Nitrite <=> Ammonia. Ammonia + 2 H2O + 6 Oxidized ferredoxin <=> Nitrite + 6 Reduced ferredoxin + 6 H+ (R00790, EC 1.7.7.1). Catalysed by ferredoxin-nitrite reductase: NQ534_06440.
- Acetaldehyde <=> Acetate. Acetaldehyde + NAD+ + H2O <=> Acetate + NADH + H+ (R00710, EC 1.2.1.3). Catalysed by aldehyde dehydrogenase (NAD+): NQ534_18960.
- Acetylene <=> Ethylene. Acetylene + Reduced ferredoxin + 2 H+ + ATP + H2O <=> Ethylene + Oxidized ferredoxin + ADP + Orthophosphate (R05496, EC 1.18.6.1). Catalysed by nitrogenase iron protein NifH: nifH (NQ534_08100).
- L-Glutamate <=> L-Glutamine. 2 L-Glutamate + 2 Oxidized ferredoxin <=> L-Glutamine + 2-Oxoglutarate + 2 Reduced ferredoxin + 2 H+ (R00021, EC 1.4.7.1). Catalysed by glutamate synthase (ferredoxin): gltB (NQ534_15145).
- L-Glutamate <=> L-Glutamine. 2 L-Glutamate + NADP+ <=> L-Glutamine + 2-Oxoglutarate + NADPH + H+ (R00114, EC 1.4.1.13). Catalysed by glutamate synthase (NADPH) small chain: NQ534_06295, NQ534_15150, gltA.
- 4-Aminobutanoate <=> Succinate semialdehyde. 4-Aminobutanoate + 2-Oxoglutarate <=> Succinate semialdehyde + L-Glutamate (R01648, EC 2.6.1.19). Catalysed by 4-aminobutyrate aminotransferase: NQ534_06630.
- L-Glutamate <=> L-Glutamyl-tRNA(Glu). tRNA(Glu) + L-Glutamate + ATP <=> L-Glutamyl-tRNA(Glu) + Diphosphate + AMP (R05578, EC 6.1.1.17). Catalysed by glutamyl-tRNA synthetase: gltX (NQ534_20165).
- (S)-4-Amino-5-oxopentanoate <=> 5-Aminolevulinate. 5-Aminolevulinate <=> (S)-4-Amino-5-oxopentanoate (R02272, EC 5.4.3.8). Catalysed by glutamate-1-semialdehyde 2,1-aminomutase: hemL (NQ534_00940).
- 5-Aminolevulinate <=> Porphobilinogen. 2 5-Aminolevulinate <=> Porphobilinogen + 2 H2O (R00036, EC 4.2.1.24). Catalysed by porphobilinogen synthase: hemB (NQ534_00945).
- Porphobilinogen <=> Hydroxymethylbilane. 4 Porphobilinogen + H2O <=> Hydroxymethylbilane + 4 Ammonia (R00084, EC 2.5.1.61). Catalysed by hydroxymethylbilane synthase: hemC (NQ534_00955).
- Hydroxymethylbilane <=> Uroporphyrinogen III. Hydroxymethylbilane <=> Uroporphyrinogen III + H2O (R03165, EC 4.2.1.75). Catalysed by uroporphyrinogen III methyltransferase / synthase: cobA (NQ534_00950).
- Uroporphyrinogen III <=> Precorrin 2. 2 S-Adenosyl-L-methionine + Uroporphyrinogen III <=> 2 S-Adenosyl-L-homocysteine + Precorrin 2 (R03194, EC 2.1.1.107). Catalysed by uroporphyrinogen III methyltransferase / synthase: cobA.
- 3-Phospho-D-glycerate <=> 3-Phosphonooxypyruvate. 3-Phospho-D-glycerate + NAD+ <=> 3-Phosphonooxypyruvate + NADH + H+ (R01513, EC 1.1.1.95). Catalysed by D-3-phosphoglycerate dehydrogenase / 2-oxoglutarate reductase: NQ534_20190.
- Glycerone phosphate <=> Methylglyoxal. Glycerone phosphate <=> Methylglyoxal + Orthophosphate (R01016, EC 4.2.3.3). Catalysed by methylglyoxal synthase: NQ534_06585, mgsA (NQ534_19625), NQ534_19995.
- D-Fructose 6-phosphate <=> D-Fructose 1,6-bisphosphate. Diphosphate + D-Fructose 6-phosphate <=> Orthophosphate + D-Fructose 1,6-bisphosphate (R00764, EC 2.7.1.90). Catalysed by ATP-dependent phosphofructokinase / diphosphate-dependent phosphofructokinase: NQ534_07875, NQ534_15425, NQ534_17800.
- D-Ribose 5-phosphate <=> 5-Phospho-alpha-D-ribose 1-diphosphate. ATP + D-Ribose 5-phosphate <=> AMP + 5-Phospho-alpha-D-ribose 1-diphosphate (R01049, EC 2.7.6.1). Catalysed by ribose-phosphate pyrophosphokinase: NQ534_13740, NQ534_19085.
- Glutaconyl-1-CoA <=> Crotonoyl-CoA. Glutaconyl-1-CoA <=> Crotonoyl-CoA + CO2 (R03028, EC 1.3.8.6, 7.2.4.5). Catalysed by carboxybiotin decarboxylase: NQ534_02980, NQ534_17120; glutaconyl-CoA/methylmalonyl-CoA decarboxylase subunit gamma: NQ534_02985.
- L-Serine <=> O-Acetyl-L-serine. L-Serine + Acetyl-CoA <=> O-Acetyl-L-serine + CoA (R00586, EC 2.3.1.30). Catalysed by serine O-acetyltransferase: NQ534_07135.
- Hydrogen sulfide + O-Acetyl-L-serine <=> Acetate + L-Cysteine. O-Acetyl-L-serine + Hydrogen sulfide <=> L-Cysteine + Acetate (R00897, EC 2.5.1.47). Catalysed by cysteine synthase: cysK (NQ534_20125), cysK (NQ534_20460).
- L-Serine <=> 5,10-Methylenetetrahydromethanopterin. L-Serine + 5,6,7,8-Tetrahydromethanopterin <=> 5,10-Methylenetetrahydromethanopterin + Glycine + H2O (R09099, EC 2.1.2.1). Catalysed by glycine hydroxymethyltransferase: NQ534_12990.
- 2-Phospho-D-glycerate <=> 3-Phospho-D-glycerate (R01518, EC 5.4.2.12). Catalysed by 2,3-bisphosphoglycerate-independent phosphoglycerate mutase: gpmI (NQ534_18635); 2,3-bisphosphoglycerate-independent phosphoglycerate mutase: NQ534_16455.
- alpha-D-Glucose 6-phosphate <=> beta-D-Fructose 6-phosphate (R02740, EC 5.3.1.9). Catalysed by glucose-6-phosphate isomerase: NQ534_11360.
- Formate <=> CO2. Formate + Coenzyme F420 <=> CO2 + Reduced coenzyme F420 (R10797, EC 1.17.98.3). Catalysed by formate dehydrogenase (coenzyme F420) beta subunit: NQ534_19220.
- L-Aspartate 4-semialdehyde <=> (2S,4S)-4-Hydroxy-2,3,4,5-tetrahydrodipicolinate. L-Aspartate 4-semialdehyde + Pyruvate <=> (2S,4S)-4-Hydroxy-2,3,4,5-tetrahydrodipicolinate + H2O (R10147, EC 4.3.3.7). Catalysed by 4-hydroxy-tetrahydrodipicolinate synthase: dapA (NQ534_03275), dapA (NQ534_08355).
- Ammonia <=> L-Glutamine. ATP + L-Glutamate + Ammonia <=> ADP + Orthophosphate + L-Glutamine (R00253, EC 6.3.1.2). Catalysed by glutamine synthetase: NQ534_08205, NQ534_09395, glnA (NQ534_16130).
- Nitrogen <=> Ammonia. 16 ATP + Nitrogen + 8 Reduced ferredoxin + 8 H+ + 16 H2O <=> 16 Orthophosphate + 16 ADP + 8 Oxidized ferredoxin + 2 Ammonia + Hydrogen (R05185, EC 1.18.6.1). Catalysed by nitrogenase iron protein NifH: nifH.
- Carbamoyl phosphate <=> Ammonia + CO2. ATP + Ammonia + HCO3- <=> ADP + Carbamoyl phosphate + H2O (R00150, EC 2.7.2.2). Catalysed by carbamate kinase: NQ534_00150.
- UDP-glucose <=> UDP-glucuronate. UDP-glucose + H2O + 2 NAD+ <=> UDP-glucuronate + 2 NADH + 2 H+ (R00286, EC 1.1.1.22). Catalysed by UDPglucose 6-dehydrogenase: NQ534_01160, NQ534_17360.
- (R)-Lactate <=> Pyruvate. (R)-Lactate + NAD+ <=> Pyruvate + NADH + H+ (R00704, EC 1.1.1.28). Catalysed by D-lactate dehydrogenase: NQ534_20615.
- Ethanol <=> Acetaldehyde. Ethanol + NAD+ <=> Acetaldehyde + NADH + H+ (R00754, EC 1.1.1.1). Catalysed by alcohol dehydrogenase: NQ534_09940.
- D-Fructose 1-phosphate <=> Glycerone phosphate. D-Fructose 1-phosphate <=> Glycerone phosphate + D-Glyceraldehyde (R02568, EC 4.1.2.13). Catalysed by fructose-bisphosphate aldolase, class II: fba, NQ534_19285.
- alpha-D-Glucose <=> beta-D-Glucose (R01602, EC 5.1.3.3). Catalysed by aldose 1-epimerase: NQ534_18330.
- beta-D-Glucose <=> beta-D-Glucose 6-phosphate. ATP + beta-D-Glucose <=> ADP + beta-D-Glucose 6-phosphate (R01600, EC 2.7.1.2). Catalysed by glucokinase: NQ534_15680.
- alpha-D-Glucose <=> alpha-D-Glucose 6-phosphate. ATP + alpha-D-Glucose <=> ADP + alpha-D-Glucose 6-phosphate (R01786, EC 2.7.1.2). Catalysed by glucokinase: NQ534_15680.
- D-Glucose 1-phosphate <=> alpha-D-Glucose 6-phosphate (R00959, EC 5.4.2.2). Catalysed by phosphoglucomutase: NQ534_03415, NQ534_10895.
- Butanal <=> Butanoyl-CoA. Butanal + CoA + NAD+ <=> Butanoyl-CoA + NADH + H+ (R01172, EC 1.2.1.10). Catalysed by acetaldehyde dehydrogenase (acetylating): NQ534_11015.
- D-Glucuronate <=> D-Fructuronate (R01482, EC 5.3.1.12). Catalysed by glucuronate isomerase: uxaC.
- O-Phospho-L-homoserine <=> L-Threonine. O-Phospho-L-homoserine + H2O <=> L-Threonine + Orthophosphate (R01466, EC 4.2.3.1). Catalysed by threonine synthase: thrC (NQ534_18310).
- L-Threonine <=> Glycine. L-Threonine <=> Glycine + Acetaldehyde (R00751, EC 4.1.2.48). Catalysed by threonine aldolase: NQ534_06805.
- L-Homoserine <=> L-Aspartate 4-semialdehyde. L-Homoserine + NAD+ <=> L-Aspartate 4-semialdehyde + NADH + H+ (R01773, EC 1.1.1.3). Catalysed by homoserine dehydrogenase: NQ534_16450, NQ534_18630.
- L-Homoserine <=> L-Aspartate 4-semialdehyde. L-Homoserine + NADP+ <=> L-Aspartate 4-semialdehyde + NADPH + H+ (R01775, EC 1.1.1.3). Catalysed by homoserine dehydrogenase: NQ534_16450, NQ534_18630.
- L-Homoserine <=> O-Succinyl-L-homoserine. Succinyl-CoA + L-Homoserine <=> CoA + O-Succinyl-L-homoserine (R01777, EC 2.3.1.46). Catalysed by homoserine O-succinyltransferase/O-acetyltransferase: metA (NQ534_20340).
- Digalacturonate <=> D-Galacturonate. Digalacturonate + H2O <=> 2 D-Galacturonate (R07413, EC 3.2.1.67). Catalysed by galacturan 1,4-alpha-galacturonidase: NQ534_08785.
- L-Rhamnose <=> L-Rhamnulose (R02437, EC 5.3.1.14). Catalysed by L-rhamnose isomerase: NQ534_06310.
- L-Rhamnulose <=> L-Rhamnulose 1-phosphate. ATP + L-Rhamnulose <=> ADP + L-Rhamnulose 1-phosphate (R03014, EC 2.7.1.5). Catalysed by rhamnulokinase: rhaB (NQ534_06315).
- L-Rhamnulose 1-phosphate <=> (S)-Lactaldehyde + Glycerone phosphate. L-Rhamnulose 1-phosphate <=> Glycerone phosphate + (S)-Lactaldehyde (R02263, EC 4.1.2.19). Catalysed by rhamnulose-1-phosphate aldolase: rhaD (NQ534_06305).
- (S)-Lactate <=> Pyruvate. (S)-Lactate + NAD+ <=> Pyruvate + NADH + H+ (R00703, EC 1.1.1.27). Catalysed by L-lactate dehydrogenase: NQ534_19195.
- D-Mannonate <=> D-Fructuronate. D-Mannonate + NAD+ <=> D-Fructuronate + NADH + H+ (R02454, EC 1.1.1.57). Catalysed by fructuronate reductase: NQ534_11910.
- LL-2,6-Diaminoheptanedioate <=> meso-2,6-Diaminoheptanedioate (R02735, EC 5.1.1.7). Catalysed by diaminopimelate epimerase: dapF (NQ534_16140).
- meso-2,6-Diaminoheptanedioate <=> L-Lysine. meso-2,6-Diaminoheptanedioate <=> L-Lysine + CO2 (R00451, EC 4.1.1.20). Catalysed by diaminopimelate decarboxylase: lysA (NQ534_04725).
- 2-Carboxy-2,5-dihydro-5-oxofuran-2-acetate <=> 2-Oxo-2,3-dihydrofuran-5-acetate. 2-Carboxy-2,5-dihydro-5-oxofuran-2-acetate <=> 2-Oxo-2,3-dihydrofuran-5-acetate + CO2 (R03470, EC 4.1.1.44). Catalysed by 4-carboxymuconolactone decarboxylase: NQ534_07795, NQ534_08225, NQ534_19710.
- D-Allose 6-phosphate <=> D-Allulose 6-phosphate (R09030, EC 5.3.1.6). Catalysed by ribose 5-phosphate isomerase B: rpiB.
- O-Phospho-L-serine <=> 3-Phosphonooxypyruvate. O-Phospho-L-serine + 2-Oxoglutarate <=> 3-Phosphonooxypyruvate + L-Glutamate (R04173, EC 2.6.1.52). Catalysed by phosphoserine aminotransferase: serC (NQ534_20195).
- 2,3,4,5-Tetrahydrodipicolinate <=> (2S,4S)-4-Hydroxy-2,3,4,5-tetrahydrodipicolinate. 2,3,4,5-Tetrahydrodipicolinate + NAD+ + H2O <=> (2S,4S)-4-Hydroxy-2,3,4,5-tetrahydrodipicolinate + NADH + H+ (R04198, EC 1.17.1.8). Catalysed by 4-hydroxy-tetrahydrodipicolinate reductase: dapB (NQ534_08350).
- 2,3,4,5-Tetrahydrodipicolinate <=> (2S,4S)-4-Hydroxy-2,3,4,5-tetrahydrodipicolinate. 2,3,4,5-Tetrahydrodipicolinate + NADP+ + H2O <=> (2S,4S)-4-Hydroxy-2,3,4,5-tetrahydrodipicolinate + NADPH + H+ (R04199, EC 1.17.1.8). Catalysed by 4-hydroxy-tetrahydrodipicolinate reductase: dapB.
- N-Succinyl-LL-2,6-diaminoheptanedioate <=> N-Succinyl-2-L-amino-6-oxoheptanedioate. N-Succinyl-LL-2,6-diaminoheptanedioate + 2-Oxoglutarate <=> N-Succinyl-2-L-amino-6-oxoheptanedioate + L-Glutamate (R04475, EC 2.6.1.17). Catalysed by acetylornithine/N-succinyldiaminopimelate aminotransferase: NQ534_17725.
- Chloroacetaldehyde <=> Chloroacetic acid. Chloroacetaldehyde + NAD+ + H2O <=> Chloroacetic acid + NADH + H+ (R05286, EC 1.2.1.3). Catalysed by aldehyde dehydrogenase (NAD+): NQ534_18960.
- Chloroacetic acid <=> Glycolate. Chloroacetic acid + H2O <=> Glycolate + Hydrochloric acid (R05287, EC 3.8.1.2). Catalysed by 2-haloacid dehalogenase: NQ534_19735.
- trans-3-Chloro-2-propene-1-ol <=> trans-3-Chloroallyl aldehyde. trans-3-Chloro-2-propene-1-ol + NAD+ <=> trans-3-Chloroallyl aldehyde + NADH + H+ (R05233, EC 1.1.1.1). Catalysed by alcohol dehydrogenase: NQ534_09940.
- trans-3-Chloroallyl aldehyde <=> trans-3-Chloroacrylic acid. trans-3-Chloroallyl aldehyde + H2O <=> trans-3-Chloroacrylic acid + 2 H+ (R05237, EC 1.2.1.3). Catalysed by aldehyde dehydrogenase (NAD+): NQ534_18960.
- cis-3-Chloro-2-propene-1-ol <=> cis-3-Chloroallyl aldehyde. cis-3-Chloro-2-propene-1-ol + NAD+ <=> cis-3-Chloroallyl aldehyde + NADH + H+ (R05234, EC 1.1.1.1). Catalysed by alcohol dehydrogenase: NQ534_09940.
- cis-3-Chloroallyl aldehyde <=> cis-3-Chloroacrylic acid. cis-3-Chloroallyl aldehyde + H2O <=> cis-3-Chloroacrylic acid + 2 H+ (R05238, EC 1.2.1.3). Catalysed by aldehyde dehydrogenase (NAD+): NQ534_18960.
- D-Mannonate <=> 2-Dehydro-3-deoxy-D-gluconate. D-Mannonate <=> 2-Dehydro-3-deoxy-D-gluconate + H2O (R05606, EC 4.2.1.8). Catalysed by mannonate dehydratase: uxuA (NQ534_11865).
- 1-Hydroxymethylnaphthalene <=> 1-Naphthaldehyde. 1-Hydroxymethylnaphthalene + NAD+ <=> 1-Naphthaldehyde + NADH + H+ (R06917, EC 1.1.1.1). Catalysed by alcohol dehydrogenase: NQ534_09940.
- (2-Naphthyl)methanol <=> 2-Naphthaldehyde. (2-Naphthyl)methanol + NAD+ <=> 2-Naphthaldehyde + NADH + H+ (R06927, EC 1.1.1.1). Catalysed by alcohol dehydrogenase: NQ534_09940.
- 2,4-Diamino-6-nitrotoluene <=> 2,4-Diamino-6-hydroxylaminotoluene (R08034, EC 1.2.7.4). Catalysed by anaerobic carbon-monoxide dehydrogenase catalytic subunit: cooS.

## Other genes on the map
- kduI (NQ534_01180): 5-dehydro-4-deoxy-D-glucuronate isomerase [K01815; EC 5.3.1.17]
- kduI (NQ534_02805): 5-dehydro-4-deoxy-D-glucuronate isomerase [K01815; EC 5.3.1.17]
- NQ534_11975: methylenetetrahydrofolate reductase C-terminal domain-containing protein [K25007]
- rsxC (NQ534_11970): electron transport complex subunit RsxC [K25008; EC 7.-.-.-]

## Modules complete in this genome
- Galacturonate degradation, bacteria, galacturonate => pyruvate + glyceraldehyde-3P (M00631)
- Phosphate acetyltransferase-acetate kinase pathway, acetyl-CoA => acetate (M00579)
